Model Exported from COBRA Toolbox (hongzhonglu/yeast_GEM_multi_omics_analysis): Fructose and mannose metabolism
Organism: Saccharomyces cerevisiae S288C
5 reactions and 5 genes.

- D-mannose 1-phosphate + GTP + H+ -> diphosphate + GDP-alpha-D-mannose in the cytoplasm. mannose-1-phosphate guanylyltransferase, encoded by PSA1 [YDL055C].
- D-mannose 1-phosphate <-> D-mannose 6-phosphate in the cytoplasm. phosphomannomutase, encoded by SEC53 [YFL045C].
- D-mannose 6-phosphate <-> D-fructose 6-phosphate in the cytoplasm. mannose-6-phosphate isomerase, encoded by PMI40 [YER003C]. alternative MetaNetX ID MNXR124423 (PR #220)
- ATP + D-fructose 1-phosphate -> ADP + D-fructose 1,6-bisphosphate + H+ in the cytoplasm. fructose-1-phosphate kinase, no gene assigned.
- ATP + D-glyceraldehyde -> ADP + glyceraldehyde 3-phosphate + H+ in the cytoplasm. D-glyceraldehyde kinase, encoded by DAK1 [YML070W] or DAK2 [YFL053W]. New rxns from databases curation (PR #304)